Metabolic pathways - Streptomyces nigra (part 5 of 9)
KEGG pathway snz01100
Organism: Streptomyces nigra (Prokaryotes > Bacteria > Actinomycetota > Streptomyces)
Derived from the reference map by orthology, which does not show that the pathway is active here.
Only part of this genome's gene assignments is listed here.

Adenine ribonucleotide degradation, AMP => Urate (module M00958, partly present):
(5) Inosine <=> Hypoxanthine. Inosine + Orthophosphate <=> Hypoxanthine + alpha-D-Ribose 1-phosphate (R01863, EC 2.4.2.1). Catalysed by purine-nucleoside phosphorylase: DC008_21935; purine-nucleoside/S-methyl-5'-thioadenosine phosphorylase / adenosine deaminase: pgeF.
(6) Hypoxanthine <=> Xanthine. Reaction R01768 or R01769.
(7) Xanthine <=> Urate. Reaction R02103 or R02107.

Ergothioneine biosynthesis, bacteria, histidine => ergothioneine (module M01062, partly present):
(1) L-Glutamate + L-Cysteine <=> gamma-L-Glutamyl-L-cysteine. ATP + L-Glutamate + L-Cysteine <=> ADP + Orthophosphate + gamma-L-Glutamyl-L-cysteine (R00894, EC 6.3.2.2). Catalysed by glutamate---cysteine ligase: egtA (DC008_30830); glutamate---cysteine ligase / carboxylate-amine ligase: DC008_31105, DC008_31145.
(2) New starting compound: L-Histidine <=> Hercynine. L-Histidine + 3 S-Adenosyl-L-methionine + H+ <=> Hercynine + 3 S-Adenosyl-L-homocysteine (R01169, EC 2.1.1.44). Catalysed by L-histidine Nalpha-methyltransferase: egtD (DC008_30815).
(3) gamma-L-Glutamyl-L-cysteine + Hercynine <=> gamma-L-Glutamyl-S-(hercyn-2-yl)-L-cysteine S-oxide. Hercynine + gamma-L-Glutamyl-L-cysteine + Oxygen <=> gamma-L-Glutamyl-S-(hercyn-2-yl)-L-cysteine S-oxide + H2O (R11013, EC 1.14.99.50). Catalysed by gamma-glutamyl hercynylcysteine S-oxide synthase: DC008_30825.
(4) gamma-L-Glutamyl-S-(hercyn-2-yl)-L-cysteine S-oxide <=> S-(Hercyn-2-yl)-L-cysteine S-oxide. gamma-L-Glutamyl-S-(hercyn-2-yl)-L-cysteine S-oxide + H2O <=> S-(Hercyn-2-yl)-L-cysteine S-oxide + L-Glutamate (R11021, EC 3.5.1.118). Catalysed by gamma-glutamyl hercynylcysteine S-oxide hydrolase: egtC (DC008_30820).
(5) S-(Hercyn-2-yl)-L-cysteine S-oxide <=> Ergothioneine. Reaction R11023.

Phenylalanine biosynthesis, chorismate => phenylpyruvate => phenylalanine (module M00024, partly present):
(1) Chorismate <=> Prephenate (R01715, EC 5.4.99.5). Catalysed by chorismate mutase: DC008_08410; chorismate mutase: DC008_21240; chorismate mutase: aroH (DC008_06975).
(2) Prephenate <=> Phenylpyruvate. Prephenate <=> Phenylpyruvate + H2O + CO2 (R01373, EC 4.2.1.51). Catalysed by prephenate dehydratase: DC008_00910, DC008_17195.
(3) Phenylpyruvate <=> L-Phenylalanine. L-Phenylalanine + 2-Oxoglutarate <=> Phenylpyruvate + L-Glutamate (R00694, EC 2.6.1.1, 2.6.1.9). Catalysed by aspartate aminotransferase: DC008_20685; histidinol-phosphate aminotransferase: DC008_08630, hisC.

C1-unit interconversion, prokaryotes (module M00140, partly present):
(1) Tetrahydrofolate <=> 5,10-Methylenetetrahydrofolate. Reaction R00945 (DC008_21515, DC008_23965, DC008_24510), as in step 4 of module M00975.
(2) 5,10-Methylenetetrahydrofolate <=> 5,10-Methenyltetrahydrofolate. 5,10-Methylenetetrahydrofolate + NADP+ <=> 5,10-Methenyltetrahydrofolate + NADPH (R01220, EC 1.5.1.5). Catalysed by methylenetetrahydrofolate dehydrogenase (NADP+) / methenyltetrahydrofolate cyclohydrolase: DC008_21415.
(3) 5,10-Methenyltetrahydrofolate <=> 10-Formyltetrahydrofolate. 5,10-Methenyltetrahydrofolate + H2O <=> 10-Formyltetrahydrofolate + H+ (R01655, EC 3.5.4.9). Catalysed by methylenetetrahydrofolate dehydrogenase (NADP+) / methenyltetrahydrofolate cyclohydrolase: DC008_21415.
(4) 10-Formyltetrahydrofolate <=> Tetrahydrofolate. Reaction R00943.

Histidine degradation, histidine => N-formiminoglutamate => glutamate (module M00045, partly present):
(1) L-Histidine <=> Urocanate. L-Histidine <=> Urocanate + Ammonia (R01168, EC 4.3.1.3). Catalysed by histidine ammonia-lyase: DC008_13905, hutH (DC008_22010).
(2) Urocanate <=> 4-Imidazolone-5-propanoate. 4-Imidazolone-5-propanoate <=> Urocanate + H2O (R02914, EC 4.2.1.49). Catalysed by urocanate hydratase: DC008_13865.
(3) 4-Imidazolone-5-propanoate <=> N-Formimino-L-glutamate. 4-Imidazolone-5-propanoate + H2O <=> N-Formimino-L-glutamate (R02288, EC 3.5.2.7). Catalysed by imidazolonepropionase: DC008_13850.
(4) N-Formimino-L-glutamate <=> N-Formyl-L-glutamate. Reaction R02286.
(5) N-Formyl-L-glutamate <=> L-Glutamate. Reaction R00525.

Isoleucine biosynthesis, pyruvate => 2-oxobutanoate (module M00535, partly present):
(1) Pyruvate <=> (R)-2-Methylmalate. Reaction R07399.
(2) (R)-2-Methylmalate <=> 2-Methylmaleate. (R)-2-Methylmalate <=> 2-Methylmaleate + H2O (R03896, EC 4.2.1.35). Catalysed by 3-isopropylmalate/(R)-2-methylmalate dehydratase large subunit: leuC; 3-isopropylmalate/(R)-2-methylmalate dehydratase small subunit: leuD.
(3) 2-Methylmaleate <=> D-erythro-3-Methylmalate. 2-Methylmaleate + H2O <=> D-erythro-3-Methylmalate (R03898, EC 4.2.1.35). Catalysed by 3-isopropylmalate/(R)-2-methylmalate dehydratase large subunit: leuC; 3-isopropylmalate/(R)-2-methylmalate dehydratase small subunit: leuD.
(4) D-erythro-3-Methylmalate <=> 2-Oxobutanoate. 2-Oxobutanoate + CO2 + NADH + H+ <=> D-erythro-3-Methylmalate + NAD+ (R00994, EC 1.1.1.85). Catalysed by 3-isopropylmalate dehydrogenase: DC008_24775.

Dissimilatory nitrate reduction, nitrate => ammonia (module M00530, partly present):
(1) Nitrate <=> Nitrite. Nitrite + Acceptor + H2O <=> Nitrate + Reduced acceptor (R00798, EC 1.7.99.-). Catalysed by nitrate reductase / nitrite oxidoreductase, beta subunit: DC008_28675. Alternatively: Nitrate + Hydroquinone <=> Nitrite + Quinone + H2O (R09497, EC 1.7.5.1). Catalysed by nitrate reductase / nitrite oxidoreductase, beta subunit: DC008_28675.
(2) Nitrite <=> Ammonia. Ammonia + 3 NAD+ + 2 H2O <=> Nitrite + 3 NADH + 3 H+ (R00787, EC 1.7.1.15). Catalysed by nitrite reductase (NADH) large subunit: DC008_10585; nitrite reductase (NADH) small subunit: nirD (DC008_10590).

Hydroxyproline degradation, trans-4-hydroxy-L-proline => 2-oxoglutarate (module M00948, partly present):
(1) Hydroxyproline <=> cis-4-Hydroxy-D-proline. Reaction R03296.
(2) cis-4-Hydroxy-D-proline <=> 1-Pyrroline-4-hydroxy-2-carboxylate. cis-4-Hydroxy-D-proline + Acceptor <=> 1-Pyrroline-4-hydroxy-2-carboxylate + Reduced acceptor (R11428, EC 1.5.99.-). Catalysed by D-hydroxyproline dehydrogenase subunit alpha: DC008_29245.
(3) 1-Pyrroline-4-hydroxy-2-carboxylate <=> 2,5-Dioxopentanoate. 1-Pyrroline-4-hydroxy-2-carboxylate + H2O <=> 2,5-Dioxopentanoate + Ammonia (R02280, EC 3.5.4.22). Catalysed by 1-pyrroline-4-hydroxy-2-carboxylate deaminase: DC008_29250.
(4) 2,5-Dioxopentanoate <=> 2-Oxoglutarate. 2,5-Dioxopentanoate + NADP+ + H2O <=> 2-Oxoglutarate + NADPH + H+ (R00264, EC 1.2.1.26, 1.2.1.3). Catalysed by aldehyde dehydrogenase (NAD+): DC008_06630, DC008_09910, DC008_19310, DC008_21915; 2,5-dioxopentanoate dehydrogenase: DC008_00960.

Guanine ribonucleotide degradation, GMP => Urate (module M00959, partly present):
(1) GMP <=> Guanosine. GMP + H2O <=> Guanosine + Orthophosphate (R01227, EC 3.1.3.5). Catalysed by 5'-nucleotidase: DC008_16050; 5'-nucleotidase: DC008_12570.
(2) Guanosine <=> Guanine. Guanosine + Orthophosphate <=> Guanine + alpha-D-Ribose 1-phosphate (R02147, EC 2.4.2.1). Catalysed by purine-nucleoside phosphorylase: DC008_21935; purine-nucleoside/S-methyl-5'-thioadenosine phosphorylase / adenosine deaminase: pgeF.
(3) Guanine <=> Xanthine. Guanine + H2O <=> Xanthine + Ammonia (R01676, EC 3.5.4.3). Catalysed by guanine deaminase: DC008_27325.
(4) Xanthine <=> Urate. Reaction R02103 or R02107.

Thiamine salvage pathway, HMP/HET => TMP (module M00899, partly present):
(1) 5-(2-Hydroxyethyl)-4-methylthiazole <=> 4-Methyl-5-(2-phosphooxyethyl)thiazole. Reaction R04448.
(2) New starting compound: 4-Amino-5-hydroxymethyl-2-methylpyrimidine <=> 4-Amino-2-methyl-5-(phosphooxymethyl)pyrimidine. ATP + 4-Amino-5-hydroxymethyl-2-methylpyrimidine <=> ADP + 4-Amino-2-methyl-5-(phosphooxymethyl)pyrimidine (R03471, EC 2.7.1.49). Catalysed by hydroxymethylpyrimidine/phosphomethylpyrimidine kinase: thiD.
(3) 4-Amino-2-methyl-5-(phosphooxymethyl)pyrimidine <=> 4-Amino-5-hydroxymethyl-2-methylpyrimidine diphosphate. Reaction R04509 (thiD), as in step 7 of module M00895.
(4) 4-Amino-5-hydroxymethyl-2-methylpyrimidine diphosphate + 4-Methyl-5-(2-phosphooxyethyl)thiazole <=> Thiamin monophosphate. 4-Amino-5-hydroxymethyl-2-methylpyrimidine diphosphate + 4-Methyl-5-(2-phosphooxyethyl)thiazole <=> Diphosphate + Thiamin monophosphate (R03223, EC 2.5.1.3). Catalysed by thiamine-phosphate pyrophosphorylase: DC008_08905.

Polyamine biosynthesis, arginine => agmatine => putrescine => spermidine (module M00133, partly present):
(1) L-Arginine <=> Agmatine. L-Arginine <=> Agmatine + CO2 (R00566, EC 4.1.1.19). Catalysed by arginine decarboxylase: DC008_32425.
(2) Agmatine <=> Putrescine. Reaction R01157.
(3) New starting compound: S-Adenosyl-L-methionine <=> S-Adenosylmethioninamine. Reaction R00178.
(4) S-Adenosylmethioninamine + Putrescine <=> Spermidine. S-Adenosylmethioninamine + Putrescine <=> 5'-Methylthioadenosine + Spermidine (R01920, EC 2.5.1.16). Catalysed by spermidine synthase: DC008_18550.

Glycogen degradation, glycogen => glucose-6P (module M00855, partly present):
(1) Starch <=> D-Glucose 1-phosphate. Starch + Orthophosphate <=> Amylose + D-Glucose 1-phosphate (R02111, EC 2.4.1.1). Catalysed by glycogen phosphorylase: DC008_24405.
(2) D-Glucose 1-phosphate <=> D-Glucose 6-phosphate (R08639, EC 5.4.2.2). Catalysed by phosphoglucomutase: DC008_33070.

Zeaxanthin biosynthesis, lycopene => beta-carotene => zeaxanthin (module M01045, partly present):
(1) Lycopene <=> gamma-Carotene (R05341, EC 5.5.1.19). Catalysed by lycopene beta-cyclase: DC008_32775.
(2) gamma-Carotene <=> beta-Carotene (R03824, EC 5.5.1.19). Catalysed by lycopene beta-cyclase: DC008_32775.
(3) beta-Carotene => beta-Cryptoxanthin. Reaction R07558.
(4) beta-Cryptoxanthin => Zeaxanthin. Reaction R07559.

Further reactions:
  Acetoacetyl-[acp] <=> (3R)-3-Hydroxybutanoyl-[acyl-carrier protein]. (3R)-3-Hydroxybutanoyl-[acyl-carrier protein] + NADP+ <=> Acetoacetyl-[acp] + NADPH + H+ (R04533, EC 1.1.1.100). Catalysed by 3-oxoacyl-[acyl-carrier protein] reductase: DC008_02030, DC008_04570, DC008_04785, fabG (DC008_07275), DC008_07370, DC008_08470, DC008_11875, DC008_20100, DC008_25975.
  Butyryl-[acp] + Malonyl-[acyl-carrier protein] <=> 3-Oxohexanoyl-[acp]. Butyryl-[acp] + Malonyl-[acyl-carrier protein] <=> 3-Oxohexanoyl-[acp] + CO2 + Acyl-carrier protein (R04952, EC 2.3.1.179). Catalysed by 3-oxoacyl-[acyl-carrier-protein] synthase II: fabF, DC008_15595.
  3-Oxohexanoyl-[acp] <=> (3R)-3-Hydroxyhexanoyl-[acyl-carrier protein]. (3R)-3-Hydroxyhexanoyl-[acyl-carrier protein] + NADP+ <=> 3-Oxohexanoyl-[acp] + NADPH + H+ (R04953, EC 1.1.1.100). Catalysed by 3-oxoacyl-[acyl-carrier protein] reductase: DC008_02030, DC008_04570, DC008_04785, fabG, DC008_07370, DC008_08470, DC008_11875, DC008_20100, DC008_25975.
  Hexanoyl-[acp] + Malonyl-[acyl-carrier protein] <=> 3-Oxooctanoyl-[acp]. Hexanoyl-[acp] + Malonyl-[acyl-carrier protein] <=> 3-Oxooctanoyl-[acp] + CO2 + Acyl-carrier protein (R04957, EC 2.3.1.179). Catalysed by 3-oxoacyl-[acyl-carrier-protein] synthase II: fabF, DC008_15595.
  3-Oxooctanoyl-[acp] <=> (3R)-3-Hydroxyoctanoyl-[acyl-carrier protein]. (3R)-3-Hydroxyoctanoyl-[acyl-carrier protein] + NADP+ <=> 3-Oxooctanoyl-[acp] + NADPH + H+ (R04536, EC 1.1.1.100). Catalysed by 3-oxoacyl-[acyl-carrier protein] reductase: DC008_02030, DC008_04570, DC008_04785, fabG, DC008_07370, DC008_08470, DC008_11875, DC008_20100, DC008_25975.
  Octanoyl-[acp] + Malonyl-[acyl-carrier protein] <=> 3-Oxodecanoyl-[acp]. Octanoyl-[acp] + Malonyl-[acyl-carrier protein] <=> 3-Oxodecanoyl-[acp] + CO2 + Acyl-carrier protein (R04960, EC 2.3.1.179). Catalysed by 3-oxoacyl-[acyl-carrier-protein] synthase II: fabF, DC008_15595.
  3-Oxodecanoyl-[acp] <=> (3R)-3-Hydroxydecanoyl-[acyl-carrier protein]. (3R)-3-Hydroxydecanoyl-[acyl-carrier protein] + NADP+ <=> 3-Oxodecanoyl-[acp] + NADPH (R04534, EC 1.1.1.100). Catalysed by 3-oxoacyl-[acyl-carrier protein] reductase: DC008_02030, DC008_04570, DC008_04785, fabG, DC008_07370, DC008_08470, DC008_11875, DC008_20100, DC008_25975.
  Decanoyl-[acp] + Malonyl-[acyl-carrier protein] <=> 3-Oxododecanoyl-[acp]. Decanoyl-[acp] + Malonyl-[acyl-carrier protein] <=> 3-Oxododecanoyl-[acp] + CO2 + Acyl-carrier protein (R04963, EC 2.3.1.179). Catalysed by 3-oxoacyl-[acyl-carrier-protein] synthase II: fabF, DC008_15595.
  3-Oxododecanoyl-[acp] <=> (3R)-3-Hydroxydodecanoyl-[acyl-carrier protein]. (3R)-3-Hydroxydodecanoyl-[acyl-carrier protein] + NADP+ <=> 3-Oxododecanoyl-[acp] + NADPH + H+ (R04964, EC 1.1.1.100). Catalysed by 3-oxoacyl-[acyl-carrier protein] reductase: DC008_02030, DC008_04570, DC008_04785, fabG, DC008_07370, DC008_08470, DC008_11875, DC008_20100, DC008_25975.
  Dodecanoyl-[acyl-carrier protein] + Malonyl-[acyl-carrier protein] <=> 3-Oxotetradecanoyl-[acp]. Dodecanoyl-[acyl-carrier protein] + Malonyl-[acyl-carrier protein] <=> 3-Oxotetradecanoyl-[acp] + CO2 + Acyl-carrier protein (R04726, EC 2.3.1.179). Catalysed by 3-oxoacyl-[acyl-carrier-protein] synthase II: fabF, DC008_15595.
  3-Oxotetradecanoyl-[acp] <=> (3R)-3-Hydroxytetradecanoyl-[acyl-carrier protein]. (3R)-3-Hydroxytetradecanoyl-[acyl-carrier protein] + NADP+ <=> 3-Oxotetradecanoyl-[acp] + NADPH + H+ (R04566, EC 1.1.1.100). Catalysed by 3-oxoacyl-[acyl-carrier protein] reductase: DC008_02030, DC008_04570, DC008_04785, fabG, DC008_07370, DC008_08470, DC008_11875, DC008_20100, DC008_25975.
  Tetradecanoyl-[acp] + Malonyl-[acyl-carrier protein] <=> 3-Oxohexadecanoyl-[acp]. Tetradecanoyl-[acp] + Malonyl-[acyl-carrier protein] <=> 3-Oxohexadecanoyl-[acp] + CO2 + Acyl-carrier protein (R04968, EC 2.3.1.179). Catalysed by 3-oxoacyl-[acyl-carrier-protein] synthase II: fabF, DC008_15595.
  3-Oxohexadecanoyl-[acp] <=> (3R)-3-Hydroxypalmitoyl-[acyl-carrier protein]. (3R)-3-Hydroxypalmitoyl-[acyl-carrier protein] + NADP+ <=> 3-Oxohexadecanoyl-[acp] + NADPH + H+ (R04543, EC 1.1.1.100). Catalysed by 3-oxoacyl-[acyl-carrier protein] reductase: DC008_02030, DC008_04570, DC008_04785, fabG, DC008_07370, DC008_08470, DC008_11875, DC008_20100, DC008_25975.
  (25R)-3alpha,7alpha,12alpha-Trihydroxy-5beta-cholestan-26-oyl-CoA <=> (25S)-3alpha,7alpha,12alpha-Trihydroxy-5beta-cholestan-26-oyl-CoA (R08734, EC 5.1.99.4). Catalysed by alpha-methylacyl-CoA racemase: DC008_29500.
  (25R)-3alpha,7alpha-Dihydroxy-5beta-cholestanoyl-CoA <=> (25S)-3alpha,7alpha-Dihydroxy-5beta-cholestanoyl-CoA (R08739, EC 5.1.99.4). Catalysed by alpha-methylacyl-CoA racemase: DC008_29500.
  3-Hydroxypropionyl-CoA <=> Propenoyl-CoA. 3-Hydroxypropionyl-CoA <=> Propenoyl-CoA + H2O (R03045, EC 4.2.1.17). Catalysed by enoyl-CoA hydratase: DC008_24485; 3-hydroxyacyl-CoA dehydrogenase / enoyl-CoA hydratase / 3-hydroxybutyryl-CoA epimerase: DC008_29515.
  Malonyl-CoA <=> 3,5,7,9,11,13,15-Heptaoxo-hexadecanoyl-[acp]. 8 Malonyl-CoA + Acyl-carrier protein <=> 3,5,7,9,11,13,15-Heptaoxo-hexadecanoyl-[acp] + 8 CO2 + 8 CoA (R09258, EC 2.3.1.-). Catalysed by minimal PKS ketosynthase (KS/KS alpha): DC008_13180; minimal PKS chain-length factor (CLF/KS beta): DC008_13175.
  3,5,7,9,11,13,15-Heptaoxo-hexadecanoyl-[acp] <=> 7,9,12-Octaketide intermediate 1 (R09259). Catalysed by minimal PKS ketosynthase (KS/KS alpha): DC008_13180; minimal PKS chain-length factor (CLF/KS beta): DC008_13175.
  Malonamoyl-[acyl-carrier protein] + Malonyl-CoA <=> 18-Carbamoyl-3,5,7,9,11,13,15,17-octaoxooctadecanoyl-[acp]. Malonamoyl-[acyl-carrier protein] + 8 Malonyl-CoA <=> 18-Carbamoyl-3,5,7,9,11,13,15,17-octaoxooctadecanoyl-[acp] + 8 CO2 + 8 CoA (R11516, EC 2.3.1.260). Catalysed by minimal PKS ketosynthase (KS/KS alpha): DC008_13180; minimal PKS chain-length factor (CLF/KS beta): DC008_13175.
  Malonyl-CoA <=> 3,5,7,9,11,13,15,17,19-Nonaoxo-eicosanoyl-[acp]. 10 Malonyl-CoA + Acyl-carrier protein <=> 3,5,7,9,11,13,15,17,19-Nonaoxo-eicosanoyl-[acp] + 10 CO2 + 10 CoA (R06643, EC 2.3.1.235, 2.3.1.-). Catalysed by minimal PKS ketosynthase (KS/KS alpha): DC008_13180; minimal PKS chain-length factor (CLF/KS beta): DC008_13175.
  Long-chain trans-2-enoyl-[acyl-carrier protein] => Long-chain acyl-[acyl-carrier protein]. Long-chain acyl-[acyl-carrier protein] + NAD+ <=> Long-chain trans-2-enoyl-[acyl-carrier protein] + NADH + H+ (R13261, EC 1.3.1.118). Catalysed by meromycolic acid enoyl-[acyl-carrier protein] reductase: DC008_07270.
  Very-long-chain trans-2-enoyl-[acyl-carrier protein] => Very-long-chain acyl-[acyl-carrier protein]. Very-long-chain acyl-[acyl-carrier protein] + NAD+ <=> Very-long-chain trans-2-enoyl-[acyl-carrier protein] + NADH + H+ (R13265, EC 1.3.1.118). Catalysed by meromycolic acid enoyl-[acyl-carrier protein] reductase: DC008_07270.
  Ultra-long-chain mono-unsaturated trans-2-enoyl-[acyl-carrier protein] <=> Ultra-long-chain mono-unsaturated acyl-[acyl-carrier protein]. Ultra-long-chain mono-unsaturated acyl-[acyl-carrier protein] + NAD+ <=> Ultra-long-chain mono-unsaturated trans-2-enoyl-[acyl-carrier protein] + NADH + H+ (R13269, EC 1.3.1.118). Catalysed by meromycolic acid enoyl-[acyl-carrier protein] reductase: DC008_07270.
  Ultra-long-chain di-unsaturated trans-2-enoyl-[acyl-carrier protein] <=> Ultra-long-chain di-unsaturated acyl-[acyl-carrier protein]. Ultra-long-chain di-unsaturated acyl-[acyl-carrier protein] + NAD+ <=> Ultra-long-chain di-unsaturated trans-2-enoyl-[acyl-carrier protein] + NADH + H+ (R13273, EC 1.3.1.118). Catalysed by meromycolic acid enoyl-[acyl-carrier protein] reductase: DC008_07270.
  Acetaldehyde <=> Acetyl-CoA. Acetaldehyde + CoA + NAD+ <=> Acetyl-CoA + NADH + H+ (R00228, EC 1.2.1.10). Catalysed by acetaldehyde dehydrogenase / alcohol dehydrogenase: DC008_00500.
  3-Oxo-OPC8-CoA <=> OPC6-CoA. OPC6-CoA + Acetyl-CoA <=> CoA + 3-Oxo-OPC8-CoA (R07891, EC 2.3.1.16). Catalysed by acetyl-CoA acyltransferase: DC008_08460, DC008_09960, DC008_04700, DC008_26995.
  3-Oxo-OPC6-CoA <=> OPC4-CoA. OPC4-CoA + Acetyl-CoA <=> CoA + 3-Oxo-OPC6-CoA (R07895, EC 2.3.1.16). Catalysed by acetyl-CoA acyltransferase: DC008_08460, DC008_09960, DC008_04700, DC008_26995.
  3-Oxo-OPC4-CoA <=> (+)-7-Isojasmonic acid CoA. (+)-7-Isojasmonic acid CoA + Acetyl-CoA <=> CoA + 3-Oxo-OPC4-CoA (R07899, EC 2.3.1.16). Catalysed by acetyl-CoA acyltransferase: DC008_08460, DC008_09960, DC008_04700, DC008_26995.
  (2S)-Ethylmalonyl-CoA <=> (2R)-Ethylmalonyl-CoA (R09979, EC 5.1.99.1). Catalysed by methylmalonyl-CoA/ethylmalonyl-CoA epimerase: mce.
  (2R)-Ethylmalonyl-CoA <=> (2S)-Methylsuccinyl-CoA (R09292, EC 5.4.99.63). Catalysed by ethylmalonyl-CoA mutase: DC008_28370.
  2-Oxoglutarate <=> L-Glutamate. L-Glutamate + NADP+ + H2O <=> 2-Oxoglutarate + Ammonia + NADPH + H+ (R00248, EC 1.4.1.13, 1.4.1.3, 1.4.1.4). Catalysed by glutamate dehydrogenase (NAD(P)+): DC008_29725; glutamate dehydrogenase (NADP+): DC008_20790; glutamate synthase (NADPH) large chain: DC008_08505; glutamate synthase (NADPH) small chain: gltD (DC008_08165), gltD (DC008_08500).
  D-Erythrose 4-phosphate + Glycerone phosphate <=> Sedoheptulose 1,7-bisphosphate. Sedoheptulose 1,7-bisphosphate <=> Glycerone phosphate + D-Erythrose 4-phosphate (R01829, EC 4.1.2.13). Catalysed by fructose-bisphosphate aldolase, class II: DC008_03325, DC008_18570.
  5'-Methylthioadenosine <=> S-Methyl-5-thio-D-ribose 1-phosphate. 5'-Methylthioadenosine + Orthophosphate <=> Adenine + S-Methyl-5-thio-D-ribose 1-phosphate (R01402, EC 2.4.2.28). Catalysed by 5'-methylthioadenosine phosphorylase: DC008_14500; purine-nucleoside/S-methyl-5'-thioadenosine phosphorylase / adenosine deaminase: pgeF.
  S-Methyl-5-thio-D-ribose 1-phosphate <=> S-Methyl-5-thio-D-ribulose 1-phosphate (R04420, EC 5.3.1.23). Catalysed by methylthioribose-1-phosphate isomerase: mtnA (DC008_13525).
  trans-Anhydromevalonate 5-phosphate <=> Isopentenyl phosphate. trans-Anhydromevalonate 5-phosphate <=> Isopentenyl phosphate + CO2 (R12895, EC 4.1.1.126). Catalysed by flavin prenyltransferase: DC008_20030.
  Dolichyl phosphate D-mannose + [Protein]-L-serine <=> (Man)1 (Ser/Thr)1. Dolichyl phosphate D-mannose + [Protein]-L-serine <=> Dolichyl phosphate + G13027 (R07620, EC 2.4.1.109). Catalysed by dolichyl-phosphate-mannose-protein mannosyltransferase: DC008_14320.
  CTP + D-Ribitol 5-phosphate <=> CDP-ribitol. CTP + D-Ribitol 5-phosphate <=> Diphosphate + CDP-ribitol (R02921, EC 2.7.7.40). Catalysed by ribitol-5-phosphate 2-dehydrogenase (NADP+) / D-ribitol-5-phosphate cytidylyltransferase: DC008_11175.
  (1R,6R)-6-Hydroxy-2-succinylcyclohexa-2,4-diene-1-carboxylate <=> 2-Succinylbenzoate. 2-Succinylbenzoate + H2O <=> (1R,6R)-6-Hydroxy-2-succinylcyclohexa-2,4-diene-1-carboxylate (R04031, EC 4.2.1.113). Catalysed by o-succinylbenzoate synthase: menC (DC008_12940).
  D-Glycerate <=> 2-Phospho-D-glycerate. D-Glycerate + ATP <=> 2-Phospho-D-glycerate + ADP (R08572, EC 2.7.1.165). Catalysed by glycerate 2-kinase: DC008_28340.
  N6-(L-1,3-Dicarboxypropyl)-L-lysine <=> L-Lysine. N6-(L-1,3-Dicarboxypropyl)-L-lysine + NAD+ + H2O <=> L-Lysine + 2-Oxoglutarate + NADH + H+ (R00715, EC 1.5.1.7). Catalysed by saccharopine dehydrogenase (NAD+, L-lysine forming): DC008_29075.
  2-Phosphoglycolate <=> Glycolate. 2-Phosphoglycolate + H2O <=> Glycolate + Orthophosphate (R01334, EC 3.1.3.18). Catalysed by phosphoglycolate phosphatase: DC008_15335.
  Glycolate + Oxygen <=> Glyoxylate + Hydrogen peroxide (R00475, EC 1.1.3.15). Catalysed by glycolate dehydrogenase FAD-linked subunit: DC008_12895.
  Malonyl-[acp] methyl ester <=> 3-Ketoglutaryl-[acp] methyl ester. Malonyl-[acp] methyl ester + Malonyl-[acyl-carrier protein] <=> 3-Ketoglutaryl-[acp] methyl ester + CO2 + Acyl-carrier protein (R10115, EC 2.3.1.179). Catalysed by 3-oxoacyl-[acyl-carrier-protein] synthase II: fabF, DC008_15595.
  3-Ketoglutaryl-[acp] methyl ester <=> 3-Hydroxyglutaryl-[acp] methyl ester. 3-Ketoglutaryl-[acp] methyl ester + NADPH + H+ <=> 3-Hydroxyglutaryl-[acp] methyl ester + NADP+ (R10116, EC 1.1.1.100). Catalysed by 3-oxoacyl-[acyl-carrier protein] reductase: DC008_02030, DC008_04570, DC008_04785, fabG, DC008_07370, DC008_08470, DC008_11875, DC008_20100, DC008_25975.
  Glutaryl-[acp] methyl ester <=> 3-Ketopimeloyl-[acp] methyl ester. Glutaryl-[acp] methyl ester + Malonyl-[acyl-carrier protein] <=> 3-Ketopimeloyl-[acp] methyl ester + CO2 + Acyl-carrier protein (R10119, EC 2.3.1.179). Catalysed by 3-oxoacyl-[acyl-carrier-protein] synthase II: fabF, DC008_15595.
  3-Ketopimeloyl-[acp] methyl ester <=> 3-Hydroxypimeloyl-[acp] methyl ester. 3-Ketopimeloyl-[acp] methyl ester + NADPH + H+ <=> 3-Hydroxypimeloyl-[acp] methyl ester + NADP+ (R10120, EC 1.1.1.100). Catalysed by 3-oxoacyl-[acyl-carrier protein] reductase: DC008_02030, DC008_04570, DC008_04785, fabG, DC008_07370, DC008_08470, DC008_11875, DC008_20100, DC008_25975.
  D-Ribulose 1-phosphate <=> Glycerone phosphate. D-Ribulose 1-phosphate <=> Glycerone phosphate + Glycolaldehyde (R12696, EC 4.1.2.17). Catalysed by L-fuculose-phosphate aldolase: DC008_07435.
  Demethylmenaquinol <=> Menaquinol. Demethylmenaquinol + S-Adenosyl-L-methionine <=> Menaquinol + S-Adenosyl-L-homocysteine (R09736, EC 2.1.1.163). Catalysed by demethylmenaquinone methyltransferase / 2-methoxy-6-polyprenyl-1,4-benzoquinol methylase: DC008_20175.
  4-Hydroxybenzoate + all-trans-Polyprenyl diphosphate <=> 4-Hydroxy-3-polyprenylbenzoate. all-trans-Polyprenyl diphosphate + 4-Hydroxybenzoate <=> 4-Hydroxy-3-polyprenylbenzoate + Diphosphate (R05000, EC 2.5.1.39). Catalysed by 4-hydroxybenzoate polyprenyltransferase: DC008_20020.
  4-Hydroxy-3-polyprenylbenzoate <=> 2-Polyprenylphenol. 2-Polyprenylphenol + CO2 <=> 4-Hydroxy-3-polyprenylbenzoate (R04985, EC 4.1.1.98). Catalysed by 4-hydroxy-3-polyprenylbenzoate decarboxylase: DC008_20015; flavin prenyltransferase: DC008_20030.
  2-Methoxy-6-all-trans-polyprenyl-1,4-benzoquinol <=> 5-Methoxy-2-methyl-3-(all-trans-polyprenyl)benzene-1,4-diol. S-Adenosyl-L-methionine + 2-Methoxy-6-all-trans-polyprenyl-1,4-benzoquinol <=> S-Adenosyl-L-homocysteine + 5-Methoxy-2-methyl-3-(all-trans-polyprenyl)benzene-1,4-diol (R09737, EC 2.1.1.201). Catalysed by demethylmenaquinone methyltransferase / 2-methoxy-6-polyprenyl-1,4-benzoquinol methylase: DC008_20175.
  UDP-glucose <=> UDP-glucuronate. UDP-glucose + H2O + 2 NAD+ <=> UDP-glucuronate + 2 NADH + 2 H+ (R00286, EC 1.1.1.22). Catalysed by UDPglucose 6-dehydrogenase: DC008_13750.
  D-Xylulose <=> D-Xylulose 5-phosphate. ATP + D-Xylulose <=> ADP + D-Xylulose 5-phosphate (R01639, EC 2.7.1.17). Catalysed by xylulokinase: xylB (DC008_03995), DC008_10495.
  trans-Cinnamate <=> cis-3-(3-Carboxyethenyl)-3,5-cyclohexadiene-1,2-diol. trans-Cinnamate + Oxygen + NADH + H+ <=> cis-3-(3-Carboxyethenyl)-3,5-cyclohexadiene-1,2-diol + NAD+ (R06783, EC 1.14.12.19). Catalysed by 3-phenylpropionate/trans-cinnamate dioxygenase ferredoxin reductase component: DC008_08915, DC008_10525.
  p-Tolualdehyde <=> Toluate. p-Tolualdehyde + NADP+ + H2O <=> Toluate + NADPH + H+ (R05289, EC 1.2.1.28). Catalysed by benzaldehyde dehydrogenase (NAD): DC008_31005.
  2-Methylbenzaldehyde <=> o-Toluate. 2-Methylbenzaldehyde + NADP+ + H2O <=> o-Toluate + NADPH + H+ (R05663, EC 1.2.1.28). Catalysed by benzaldehyde dehydrogenase (NAD): DC008_31005.
  3-Methylbenzaldehyde <=> m-Methylbenzoate. 3-Methylbenzaldehyde + NADP+ + H2O <=> m-Methylbenzoate + NADPH + H+ (R05664, EC 1.2.1.28). Catalysed by benzaldehyde dehydrogenase (NAD): DC008_31005.
  Tetracycline <=> Chlortetracycline. Tetracycline + FADH2 + Cl- + Oxygen + H+ <=> Chlortetracycline + FAD + 2 H2O (R11478, EC 1.14.19.49). Catalysed by tetracycline 7-halogenase / FADH2 O2-dependent halogenase: DC008_13265.
  (Z)-But-2-ene-1,2,3-tricarboxylate <=> (2S,3R)-3-Hydroxybutane-1,2,3-tricarboxylate. (2S,3R)-3-Hydroxybutane-1,2,3-tricarboxylate <=> (Z)-But-2-ene-1,2,3-tricarboxylate + H2O (R04425, EC 4.2.1.99). Catalysed by aconitate hydratase A / 2-methylisocitrate dehydratase: acnA.
  L-Galactose <=> L-Galactono-1,4-lactone. L-Galactose + NAD+ <=> L-Galactono-1,4-lactone + NADH + H+ (R07675, EC 1.1.1.122). Catalysed by D-threo-aldose 1-dehydrogenase: DC008_00270, DC008_30570, DC008_33465, DC008_34840.
  Isopenicillin N <=> Penicillin N (R04147, EC 5.1.1.17). Catalysed by isopenicillin-N epimerase: DC008_32885.
  Oxaloacetate <=> L-Aspartate. L-Aspartate + 2-Oxoglutarate <=> Oxaloacetate + L-Glutamate (R00355, EC 2.6.1.1). Catalysed by aspartate aminotransferase: DC008_20685.
  Pyruvate <=> L-Alanine. L-Alanine + 2-Oxoglutarate <=> Pyruvate + L-Glutamate (R00258, EC 2.6.1.2). Catalysed by alanine-synthesizing transaminase: DC008_22200, DC008_27965.
  Indoleglycerol phosphate <=> Indole. Indoleglycerol phosphate <=> Indole + D-Glyceraldehyde 3-phosphate (R02340, EC 4.2.1.20). Catalysed by tryptophan synthase alpha chain: DC008_08560; tryptophan synthase beta chain: trpB.
  Acetate <=> Acetyl-CoA. ATP + Acetate + CoA <=> AMP + Diphosphate + Acetyl-CoA (R00235, EC 6.2.1.1). Catalysed by acetyl-CoA synthetase: acs (DC008_19100), DC008_27860.
  5,10-Methylenetetrahydrofolate <=> 5-Methyltetrahydrofolate. 5-Methyltetrahydrofolate + NAD+ <=> 5,10-Methylenetetrahydrofolate + NADH + H+ (R07168, EC 1.5.1.54). Catalysed by methylenetetrahydrofolate reductase (NADH): metF (DC008_08900).
  2-Oxo-3-hydroxy-4-phosphobutanoate <=> O-Phospho-4-hydroxy-L-threonine. O-Phospho-4-hydroxy-L-threonine + 2-Oxoglutarate <=> 2-Oxo-3-hydroxy-4-phosphobutanoate + L-Glutamate (R05085, EC 2.6.1.52). Catalysed by phosphoserine aminotransferase: serC.
  Pyridoxine phosphate <=> Pyridoxal phosphate. Pyridoxine phosphate + Oxygen <=> Hydrogen peroxide + Pyridoxal phosphate (R00278, EC 1.4.3.5). Catalysed by pyridoxamine 5'-phosphate oxidase: DC008_14920, pdxH (DC008_15120).
  L-4-Hydroxyphenylglycine + L-Arginine + L-Serine <=> Nocardicin G. 5 ATP + 3 L-4-Hydroxyphenylglycine + L-Arginine + L-Serine + H2O <=> 5 AMP + 5 Diphosphate + Nocardicin G + L-4-Hydroxyphenylglycyl-L-arginine (R10880). Catalysed by MbtH protein: DC008_26605, DC008_26670.
  D-Galactonate <=> 2-Dehydro-3-deoxy-D-galactonate. D-Galactonate <=> 2-Dehydro-3-deoxy-D-galactonate + H2O (R03033, EC 4.2.1.6). Catalysed by galactonate dehydratase: DC008_02220, DC008_10275.
  L-Lysine <=> Cadaverine. L-Lysine <=> Cadaverine + CO2 (R00462, EC 4.1.1.18). Catalysed by lysine decarboxylase: DC008_12270.
  Thiamin monophosphate <=> Thiamine. Thiamin monophosphate + H2O <=> Thiamine + Orthophosphate (R02135, EC 3.1.3.100). Catalysed by ribosome biogenesis GTPase / thiamine phosphate phosphatase: rsgA (DC008_23155), rsgA (DC008_27655).
  2-trans,6-trans-Farnesal <=> Farnesoic acid. 2-trans,6-trans-Farnesal + NAD+ + H2O <=> Farnesoic acid + NADH + H+ (R08146, EC 1.2.1.3). Catalysed by aldehyde dehydrogenase (NAD+): DC008_06630, DC008_09910, DC008_19310, DC008_21915.
